A KEGG organism pathway
Organism: Methylomicrobium lacus (Prokaryotes > Bacteria > other Gammaproteobacteria > Methylomicrobium)
Genes are placed on KEGG's reference pathway by orthology. The organism may not use every step.
Only part of this genome's gene assignments is listed here.

[Reaction sequence 1]
(1) beta-D-Glucose 6-phosphate => D-Glucono-1,5-lactone 6-phosphate. beta-D-Glucose 6-phosphate + NADP+ <=> D-Glucono-1,5-lactone 6-phosphate + NADPH + H+ (R02736, EC 1.1.1.363, 1.1.1.49). Catalysed by glucose-6-phosphate 1-dehydrogenase: zwf (ACEPPP_03135), zwf (ACEPPP_08500), zwf (ACEPPP_10055). Alternatively: beta-D-Glucose 6-phosphate + NAD+ <=> D-Glucono-1,5-lactone 6-phosphate + NADH + H+ (R10907, EC 1.1.1.363). Catalysed by glucose-6-phosphate 1-dehydrogenase: zwf.
(2) D-Glucono-1,5-lactone 6-phosphate => 6-Phospho-D-gluconate. D-Glucono-1,5-lactone 6-phosphate + H2O <=> 6-Phospho-D-gluconate (R02035, EC 3.1.1.31). Catalysed by 6-phosphogluconolactonase: pgl (ACEPPP_10050).
(3) 6-Phospho-D-gluconate => D-Ribulose 5-phosphate. 6-Phospho-D-gluconate + NADP+ <=> D-Ribulose 5-phosphate + CO2 + NADPH + H+ (R01528, EC 1.1.1.44). Catalysed by 6-phosphogluconate dehydrogenase: gnd (ACEPPP_10060). Alternatively: 6-Phospho-D-gluconate + NAD+ <=> D-Ribulose 5-phosphate + CO2 + NADH + H+ (R10221, EC 1.1.1.343). Catalysed by 6-phosphogluconate dehydrogenase: gnd.

[Reaction sequence 2 (genes listed for only part of it)]
(1) Glycerone phosphate <=> D-Glyceraldehyde 3-phosphate. D-Glyceraldehyde 3-phosphate <=> Glycerone phosphate (R01015, EC 5.3.1.1). Catalysed by triosephosphate isomerase (TIM): tpiA (ACEPPP_01800).
(2) D-Glyceraldehyde 3-phosphate <=> 3-Phospho-D-glyceroyl phosphate. D-Glyceraldehyde 3-phosphate + Orthophosphate + NAD+ <=> 3-Phospho-D-glyceroyl phosphate + NADH + H+ (R01061, EC 1.2.1.12). Catalysed by glyceraldehyde 3-phosphate dehydrogenase (phosphorylating): gap (ACEPPP_11150).
(3) 3-Phospho-D-glyceroyl phosphate <=> 3-Phospho-D-glycerate. Reaction R01512.
(4) 3-Phospho-D-glycerate <=> 2-Phospho-D-glycerate. 2-Phospho-D-glycerate <=> 3-Phospho-D-glycerate (R01518, EC 5.4.2.12). Catalysed by 2,3-bisphosphoglycerate-independent phosphoglycerate mutase: gpmI (ACEPPP_11895).
(5) 2-Phospho-D-glycerate <=> Phosphoenolpyruvate. 2-Phospho-D-glycerate <=> Phosphoenolpyruvate + H2O (R00658, EC 4.2.1.11). Catalysed by enolase 1/2/3: eno (ACEPPP_17440).
(6) Phosphoenolpyruvate => Pyruvate. Reaction R00200.

[Reaction sequence 3 (genes listed for only part of it)]
(1) D-Fructose 6-phosphate + D-Glyceraldehyde 3-phosphate <=> D-Erythrose 4-phosphate + D-Xylulose 5-phosphate (R01067, EC 2.2.1.1). Catalysed by transketolase: tkt (ACEPPP_12590).
(2) D-Erythrose 4-phosphate + D-Fructose 6-phosphate <=> Sedoheptulose 7-phosphate + D-Glyceraldehyde 3-phosphate. Reaction R08575.
(3) Sedoheptulose 7-phosphate + D-Glyceraldehyde 3-phosphate <=> D-Ribose 5-phosphate + D-Xylulose 5-phosphate (R01641, EC 2.2.1.1). Catalysed by transketolase: tkt.
(4) D-Xylulose 5-phosphate <=> D-Ribulose 5-phosphate. D-Ribulose 5-phosphate <=> D-Xylulose 5-phosphate (R01529, EC 5.1.3.1). Catalysed by ribulose-phosphate 3-epimerase: rpe (ACEPPP_12680).
(5) D-Ribulose 5-phosphate <=> D-Ribose 5-phosphate. D-Ribose 5-phosphate <=> D-Ribulose 5-phosphate (R01056, EC 5.3.1.6). Catalysed by ribose 5-phosphate isomerase A: rpiA (ACEPPP_00115), rpiA (ACEPPP_07085).

[Reaction sequence 4]
(1) Glycine + Lipoylprotein <=> [Protein]-S8-aminomethyldihydrolipoyllysine + CO2 (R03425, EC 1.4.4.2). Catalysed by glycine cleavage system P protein (glycine dehydrogenase): gcvP (ACEPPP_04805).
(2) [Protein]-S8-aminomethyldihydrolipoyllysine + Tetrahydrofolate <=> Dihydrolipoylprotein + 5,10-Methylenetetrahydrofolate + Ammonia (R04125, EC 2.1.2.10). Catalysed by glycine cleavage system T protein (aminomethyltransferase): gcvT (ACEPPP_04800).
(3) Dihydrolipoylprotein => Lipoylprotein. Dihydrolipoylprotein + NAD+ <=> Lipoylprotein + NADH + H+ (R03815, EC 1.8.1.4). Catalysed by dihydrolipoyl dehydrogenase: lpdA (ACEPPP_01440), lpdA (ACEPPP_02775).
(4) From the substrate of step 2: Glycine + Tetrahydrofolate => Ammonia + 5,10-Methylenetetrahydrofolate. Glycine + Tetrahydrofolate + NAD+ <=> 5,10-Methylenetetrahydrofolate + Ammonia + CO2 + NADH + H+ (R01221, EC 1.4.1.27). Catalysed by glycine cleavage system P protein (glycine dehydrogenase): gcvP; dihydrolipoyl dehydrogenase: lpdA; glycine cleavage system T protein (aminomethyltransferase): gcvT; glycine cleavage system H protein: gcvH (ACEPPP_06820).

[Reaction sequence 5]
(1) Oxaloacetate + Acetyl-CoA <=> Citrate. Citrate + CoA <=> Acetyl-CoA + H2O + Oxaloacetate (R00351, EC 2.3.3.1). Catalysed by citrate synthase: gltA (ACEPPP_10100).
(2) Citrate => Isocitrate. Citrate <=> cis-Aconitate + H2O (R01325, EC 4.2.1.3). Catalysed by aconitate hydratase 2 / 2-methylisocitrate dehydratase: acnB (ACEPPP_09715); aconitate hydratase A / 2-methylisocitrate dehydratase: acnA (ACEPPP_11605). Then: Isocitrate <=> cis-Aconitate + H2O (R01900, EC 4.2.1.3). Catalysed by aconitate hydratase 2 / 2-methylisocitrate dehydratase: acnB; aconitate hydratase A / 2-methylisocitrate dehydratase: acnA. Alternatively: Citrate <=> Isocitrate (R01324, EC 4.2.1.3). Catalysed by aconitate hydratase 2 / 2-methylisocitrate dehydratase: acnB; aconitate hydratase A / 2-methylisocitrate dehydratase: acnA.
(3) Isocitrate => 2-Oxoglutarate. Isocitrate + NADP+ <=> Oxalosuccinate + NADPH + H+ (R01899, EC 1.1.1.42). Catalysed by isocitrate dehydrogenase: icd (ACEPPP_00130). Then: Oxalosuccinate <=> 2-Oxoglutarate + CO2 (R00268, EC 1.1.1.42). Catalysed by isocitrate dehydrogenase: icd. Alternatively: Isocitrate + NADP+ <=> 2-Oxoglutarate + CO2 + NADPH + H+ (R00267, EC 1.1.1.42). Catalysed by isocitrate dehydrogenase: icd.

[Reaction sequence 6]
(1) D-Fructose 6-phosphate <=> D-arabino-Hex-3-ulose 6-phosphate. D-arabino-Hex-3-ulose 6-phosphate <=> D-Fructose 6-phosphate (R05339, EC 5.3.1.27). Catalysed by 6-phospho-3-hexuloisomerase: hxlB (ACEPPP_12585); 3-hexulose-6-phosphate synthase / 6-phospho-3-hexuloisomerase: hxlAB (ACEPPP_06900).
(2) D-arabino-Hex-3-ulose 6-phosphate <=> D-Ribulose 5-phosphate. D-Ribulose 5-phosphate + Formaldehyde <=> D-arabino-Hex-3-ulose 6-phosphate (R05338, EC 4.1.2.43). Catalysed by 3-hexulose-6-phosphate synthase: hxlA (ACEPPP_12580); 3-hexulose-6-phosphate synthase / 6-phospho-3-hexuloisomerase: hxlAB.
(3) D-Ribulose 5-phosphate <=> D-Ribose 5-phosphate. Reaction R01056 (rpiA), as in step 5 of reaction sequence 3.

[Reaction sequence 7]
(1) Pyruvate + Thiamin diphosphate => 2-(alpha-Hydroxyethyl)thiamine diphosphate. Pyruvate + Thiamin diphosphate <=> 2-(alpha-Hydroxyethyl)thiamine diphosphate + CO2 (R00014, EC 1.2.4.1). Catalysed by pyruvate dehydrogenase E1 component: aceE (ACEPPP_02785).
(2) 2-(alpha-Hydroxyethyl)thiamine diphosphate + Enzyme N6-(lipoyl)lysine <=> [Dihydrolipoyllysine-residue acetyltransferase] S-acetyldihydrolipoyllysine + Thiamin diphosphate (R03270, EC 1.2.4.1). Catalysed by pyruvate dehydrogenase E1 component: aceE.
(3) [Dihydrolipoyllysine-residue acetyltransferase] S-acetyldihydrolipoyllysine => Acetyl-CoA + Enzyme N6-(dihydrolipoyl)lysine. Acetyl-CoA + Enzyme N6-(dihydrolipoyl)lysine <=> CoA + [Dihydrolipoyllysine-residue acetyltransferase] S-acetyldihydrolipoyllysine (R02569, EC 2.3.1.12). Catalysed by pyruvate dehydrogenase E2 component (dihydrolipoyllysine-residue acetyltransferase): ACEPPP_02780.
- Alternative to steps 1-3: Pyruvate => Acetyl-CoA. Pyruvate + CoA + NAD+ <=> Acetyl-CoA + CO2 + NADH + H+ (R00209, EC 1.2.1.104). Catalysed by pyruvate dehydrogenase E1 component: aceE; dihydrolipoyl dehydrogenase: lpdA; pyruvate dehydrogenase E2 component (dihydrolipoyllysine-residue acetyltransferase): ACEPPP_02780. Alternatively: 2 Reduced ferredoxin + Acetyl-CoA + CO2 + 2 H+ <=> 2 Oxidized ferredoxin + Pyruvate + CoA (R01196, EC 1.2.7.1). Catalysed by pyruvate-ferredoxin/flavodoxin oxidoreductase: nifJ (ACEPPP_13335). Alternatively: Pyruvate + CoA + Oxidized flavodoxin <=> Acetyl-CoA + CO2 + Reduced flavodoxin (R10866, EC 1.2.8.1). Catalysed by pyruvate-ferredoxin/flavodoxin oxidoreductase: nifJ.
(4) Enzyme N6-(dihydrolipoyl)lysine => Enzyme N6-(lipoyl)lysine. Enzyme N6-(dihydrolipoyl)lysine + NAD+ <=> Enzyme N6-(lipoyl)lysine + NADH + H+ (R07618, EC 1.8.1.4). Catalysed by dihydrolipoyl dehydrogenase: lpdA.

[Reaction sequence 8]
(1) L-Serine => O-Acetyl-L-serine. L-Serine + Acetyl-CoA <=> O-Acetyl-L-serine + CoA (R00586, EC 2.3.1.30). Catalysed by serine O-acetyltransferase: cysE (ACEPPP_07125), epsC (ACEPPP_12275).
(2) O-Acetyl-L-serine + Hydrogen sulfide => L-Cysteine. O-Acetyl-L-serine + Hydrogen sulfide <=> L-Cysteine + Acetate (R00897, EC 2.5.1.47). Catalysed by cysteine synthase: cysK (ACEPPP_02410).

[Reaction sequence 9 (genes listed for only part of it)]
(1) CO2 + D-Ribulose 1,5-bisphosphate => 3-Phospho-D-glycerate. Reaction R00024.
(2) 3-Phospho-D-glycerate <=> 3-Phospho-D-glyceroyl phosphate. Reaction R01512.
(3) 3-Phospho-D-glyceroyl phosphate <=> D-Glyceraldehyde 3-phosphate. Reaction R01061 (gap), as in step 2 of reaction sequence 2.
(4) D-Glyceraldehyde 3-phosphate <=> Glycerone phosphate. Reaction R01015 (tpiA), as in step 1 of reaction sequence 2.
(5) D-Glyceraldehyde 3-phosphate + Glycerone phosphate <=> D-Fructose 1,6-bisphosphate. D-Fructose 1,6-bisphosphate <=> Glycerone phosphate + D-Glyceraldehyde 3-phosphate (R01068, EC 4.1.2.13). Catalysed by fructose-bisphosphate aldolase, class II: fba (ACEPPP_05210), fbaA (ACEPPP_12610).
(6) D-Fructose 1,6-bisphosphate => D-Fructose 6-phosphate. D-Fructose 1,6-bisphosphate + H2O <=> D-Fructose 6-phosphate + Orthophosphate (R00762, EC 3.1.3.11). Catalysed by fructose-1,6-bisphosphatase I: ACEPPP_08275.
(7) D-Fructose 6-phosphate + D-Glyceraldehyde 3-phosphate <=> D-Erythrose 4-phosphate + D-Xylulose 5-phosphate. Reaction R01067 (tkt), as in step 1 of reaction sequence 3.
(8) D-Erythrose 4-phosphate + Glycerone phosphate => Sedoheptulose 1,7-bisphosphate. Sedoheptulose 1,7-bisphosphate <=> Glycerone phosphate + D-Erythrose 4-phosphate (R01829, EC 4.1.2.13). Catalysed by fructose-bisphosphate aldolase, class II: fba, fbaA.
(9) From the product of step 7: D-Erythrose 4-phosphate + D-Fructose 6-phosphate <=> Sedoheptulose 7-phosphate + D-Glyceraldehyde 3-phosphate. Reaction R08575.
(10) From the product of step 8: Sedoheptulose 1,7-bisphosphate => Sedoheptulose 7-phosphate. Reaction R01845.
(11) Sedoheptulose 7-phosphate + D-Glyceraldehyde 3-phosphate <=> D-Ribose 5-phosphate + D-Xylulose 5-phosphate. Reaction R01641 (tkt), as in step 3 of reaction sequence 3.
(12) D-Ribose 5-phosphate <=> D-Ribulose 5-phosphate. Reaction R01056 (rpiA), as in step 5 of reaction sequence 3.
(13) From the product of step 11: D-Xylulose 5-phosphate <=> D-Ribulose 5-phosphate. Reaction R01529 (rpe), as in step 4 of reaction sequence 3.
(14) D-Ribulose 5-phosphate => D-Ribulose 1,5-bisphosphate. Reaction R01523.

[Reaction sequence 10 (genes listed for only part of it)]
(1) alpha-D-Glucose => alpha-D-Glucose 6-phosphate. ATP + alpha-D-Glucose <=> ADP + alpha-D-Glucose 6-phosphate (R01786, EC 2.7.1.2). Catalysed by glucokinase: glk (ACEPPP_02815).
(2) alpha-D-Glucose 6-phosphate <=> D-Fructose 6-phosphate (R13199, EC 5.3.1.9). Catalysed by glucose-6-phosphate isomerase: ACEPPP_19190.
(3) D-Fructose 6-phosphate => D-Fructose 1,6-bisphosphate. Reaction R00756 or R05805.
(4) D-Fructose 1,6-bisphosphate <=> Glycerone phosphate + D-Glyceraldehyde 3-phosphate. Reaction R01068 (fba, fbaA), as in step 5 of reaction sequence 9.
(5) Glycerone phosphate <=> D-Glyceraldehyde 3-phosphate. Reaction R01015 (tpiA), as in step 1 of reaction sequence 2.
(6) D-Glyceraldehyde 3-phosphate <=> 3-Phospho-D-glyceroyl phosphate. Reaction R01061 (gap), as in step 2 of reaction sequence 2.
(7) 3-Phospho-D-glyceroyl phosphate <=> 3-Phospho-D-glycerate. Reaction R01512.
(8) 3-Phospho-D-glycerate <=> 2-Phospho-D-glycerate. Reaction R01518 (gpmI), as in step 4 of reaction sequence 2.
(9) 2-Phospho-D-glycerate <=> Phosphoenolpyruvate. Reaction R00658 (eno), as in step 5 of reaction sequence 2.
(10) Phosphoenolpyruvate => Pyruvate. Reaction R00200.

[Reaction sequence 11 (genes listed for only part of it)]
(1) Glycine => L-Serine. 5,10-Methylenetetrahydrofolate + Glycine + H2O <=> Tetrahydrofolate + L-Serine (R00945, EC 2.1.2.1). Catalysed by glycine hydroxymethyltransferase: glyA (ACEPPP_17215).
(2) L-Serine => Hydroxypyruvate. L-Serine + Glyoxylate <=> Hydroxypyruvate + Glycine (R00588, EC 2.6.1.45). Catalysed by alanine-glyoxylate transaminase / serine-glyoxylate transaminase / serine-pyruvate transaminase: ACEPPP_17240.
(3) Hydroxypyruvate => D-Glycerate. Reaction R01388.
(4) D-Glycerate => 2-Phospho-D-glycerate. D-Glycerate + ATP <=> 2-Phospho-D-glycerate + ADP (R08572, EC 2.7.1.165). Catalysed by glycerate 2-kinase: ACEPPP_17220.
(5) 2-Phospho-D-glycerate <=> Phosphoenolpyruvate. Reaction R00658 (eno), as in step 5 of reaction sequence 2.
(6) Phosphoenolpyruvate => Oxaloacetate. Reaction R00345.
(7) Oxaloacetate <=> (S)-Malate. Reaction R00342.
(8) (S)-Malate => L-Malyl-CoA. ATP + (S)-Malate + CoA <=> ADP + Orthophosphate + L-Malyl-CoA (R01256, EC 6.2.1.9). Catalysed by malate-CoA ligase subunit alpha: sucD (ACEPPP_17255).
(9) L-Malyl-CoA <=> Glyoxylate. L-Malyl-CoA <=> Acetyl-CoA + Glyoxylate (R00473, EC 4.1.3.24). Catalysed by malyl-CoA/(S)-citramalyl-CoA lyase: ACEPPP_17245.
(10) Glyoxylate => Glycine. Reaction R00588 (ACEPPP_17240), as in step 2 of reaction sequence 11.

[Further reactions]
- Acetyl-CoA => Malonyl-CoA. ATP + Acetyl-CoA + HCO3- <=> ADP + Orthophosphate + Malonyl-CoA (R00742, EC 6.4.1.2). Catalysed by acetyl-CoA carboxylase, biotin carboxylase subunit: accC (ACEPPP_10485); acetyl-CoA carboxylase carboxyl transferase subunit beta: accD (ACEPPP_06295); acetyl-CoA carboxylase biotin carboxyl carrier protein: accB (ACEPPP_10490).
- Succinate <=> Fumarate. Quinone + Succinate <=> Hydroquinone + Fumarate (R02164, EC 1.3.5.1). Catalysed by succinate dehydrogenase flavoprotein subunit: sdhA (ACEPPP_18915); succinate dehydrogenase cytochrome b subunit: sdhC (ACEPPP_18905); succinate dehydrogenase membrane anchor subunit: sdhD (ACEPPP_18910).
- Propanoyl-CoA <=> L-erythro-3-Methylmalyl-CoA. Propanoyl-CoA + Glyoxylate <=> L-erythro-3-Methylmalyl-CoA (R00934, EC 4.1.3.24). Catalysed by malyl-CoA/(S)-citramalyl-CoA lyase: ACEPPP_17245.
- (3S)-Citramalyl-CoA <=> Acetyl-CoA + Pyruvate (R00237, EC 4.1.3.25). Catalysed by malyl-CoA/(S)-citramalyl-CoA lyase: ACEPPP_17245.
- Succinate <=> Succinyl-CoA. ATP + Succinate + CoA <=> ADP + Orthophosphate + Succinyl-CoA (R00405, EC 6.2.1.5). Catalysed by succinyl-CoA synthetase alpha subunit: sucD (ACEPPP_11860); succinyl-CoA synthetase beta subunit: sucC (ACEPPP_11855).
- Pyruvate => Phosphoenolpyruvate. ATP + Pyruvate + Orthophosphate <=> AMP + Phosphoenolpyruvate + Diphosphate (R00206, EC 2.7.9.1). Catalysed by pyruvate, orthophosphate dikinase: ppdK (ACEPPP_15435).
- Pyruvate => Oxaloacetate. ATP + Pyruvate + HCO3- <=> ADP + Orthophosphate + Oxaloacetate (R00344, EC 6.4.1.1). Catalysed by pyruvate carboxylase subunit B: oadA (ACEPPP_10635).
- Glyoxylate + L-Glutamate => 2-Oxoglutarate + Glycine. Glycine + 2-Oxoglutarate <=> Glyoxylate + L-Glutamate (R00372, EC 2.6.1.44). Catalysed by alanine-glyoxylate transaminase / serine-glyoxylate transaminase / serine-pyruvate transaminase: ACEPPP_17240.
- Glyoxylate => Glycine. L-Alanine + Glyoxylate <=> Pyruvate + Glycine (R00369, EC 2.6.1.44). Catalysed by alanine-glyoxylate transaminase / serine-glyoxylate transaminase / serine-pyruvate transaminase: ACEPPP_17240.
- Formylmethanofuran => 5-Formyl-5,6,7,8-tetrahydromethanopterin. Formylmethanofuran + 5,6,7,8-Tetrahydromethanopterin <=> Methanofuran + 5-Formyl-5,6,7,8-tetrahydromethanopterin (R03390, EC 2.3.1.101). Catalysed by formylmethanofuran--tetrahydromethanopterin N-formyltransferase: fhcD (ACEPPP_12150).
- 5-Formyl-5,6,7,8-tetrahydromethanopterin <=> 5,10-Methenyltetrahydromethanopterin. 5,10-Methenyltetrahydromethanopterin + H2O <=> 5-Formyl-5,6,7,8-tetrahydromethanopterin + H+ (R03464, EC 3.5.4.27). Catalysed by methenyltetrahydromethanopterin cyclohydrolase: mch (ACEPPP_14045).
- Acetate => Acetyl-CoA. ATP + Acetate + CoA <=> AMP + Diphosphate + Acetyl-CoA (R00235, EC 6.2.1.1). Catalysed by acetyl-CoA synthetase: acs (ACEPPP_12755).
- 10-Formyltetrahydrofolate => 5,10-Methenyltetrahydrofolate. 5,10-Methenyltetrahydrofolate + H2O <=> 10-Formyltetrahydrofolate + H+ (R01655, EC 3.5.4.9). Catalysed by methenyltetrahydrofolate cyclohydrolase: fchA (ACEPPP_18850).
- 5,10-Methylenetetrahydrofolate => 5-Methyltetrahydrofolate. 5-Methyltetrahydrofolate + NAD+ <=> 5,10-Methylenetetrahydrofolate + NADH + H+ (R07168, EC 1.5.1.54). Catalysed by methylenetetrahydrofolate reductase (NADH): metF (ACEPPP_16100).
- 6-Phospho-D-gluconate => 2-Dehydro-3-deoxy-6-phospho-D-gluconate. 6-Phospho-D-gluconate <=> 2-Dehydro-3-deoxy-6-phospho-D-gluconate + H2O (R02036, EC 4.2.1.12). Catalysed by phosphogluconate dehydratase: edd (ACEPPP_08505).
- 3-Phosphonooxypyruvate => O-Phospho-L-serine. O-Phospho-L-serine + 2-Oxoglutarate <=> 3-Phosphonooxypyruvate + L-Glutamate (R04173, EC 2.6.1.52). Catalysed by phosphoserine aminotransferase: serC (ACEPPP_08345).
- Methane => Methanol. Methane + Hydroquinone + Oxygen <=> Methanol + Quinone + H2O (R09518, EC 1.14.18.3). Catalysed by methane monooxygenase subunit A: amoA (ACEPPP_08625); methane/ammonia monooxygenase subunit B: amoB (ACEPPP_08620); methane/ammonia monooxygenase subunit C: amoC (ACEPPP_08630).
- (Z)-But-2-ene-1,2,3-tricarboxylate <=> (2S,3R)-3-Hydroxybutane-1,2,3-tricarboxylate. (2S,3R)-3-Hydroxybutane-1,2,3-tricarboxylate <=> (Z)-But-2-ene-1,2,3-tricarboxylate + H2O (R04425, EC 4.2.1.99). Catalysed by aconitate hydratase 2 / 2-methylisocitrate dehydratase: acnB; aconitate hydratase A / 2-methylisocitrate dehydratase: acnA.
- 2-Oxoglutarate => Succinyl-CoA. 2-Oxoglutarate + CoA + NAD+ <=> Succinyl-CoA + CO2 + NADH + H+ (R08549, EC 1.2.1.105). Catalysed by dihydrolipoyl dehydrogenase: lpdA; 2-oxoglutarate dehydrogenase E2 component (dihydrolipoamide succinyltransferase): odhB (ACEPPP_01445).
- alpha-D-Glucose 6-phosphate <=> beta-D-Fructose 6-phosphate (R02740, EC 5.3.1.9). Catalysed by glucose-6-phosphate isomerase: ACEPPP_19190.
- Formate => CO2. Formate + NAD+ <=> H+ + CO2 + NADH (R00519, EC 1.17.1.9). Catalysed by formate dehydrogenase major subunit: fdhF (ACEPPP_17530); formate dehydrogenase iron-sulfur subunit: ACEPPP_17535.
- Formaldehyde => 5,10-Methylenetetrahydromethanopterin. 5,6,7,8-Tetrahydromethanopterin + Formaldehyde <=> 5,10-Methylenetetrahydromethanopterin + H2O (R08058, EC 4.2.1.147). Catalysed by 5,6,7,8-tetrahydromethanopterin hydro-lyase: fae (ACEPPP_00920), fae (ACEPPP_14060), fae (ACEPPP_18195).

This pathway is Carbon metabolism - Methylomicrobium lacus.
KEGG pathway mlau01200
Class: Pathway map

[Modules complete in this genome]
- Cysteine biosynthesis, serine => cysteine (M00021)
- Citrate cycle, first carbon oxidation, oxaloacetate => 2-oxoglutarate (M00010)
- Citrate cycle, second carbon oxidation, 2-oxoglutarate => oxaloacetate (M00011)
- Glycolysis, core module involving three-carbon compounds (M00002)
- Pentose phosphate pathway, oxidative phase, glucose-6P => ribulose-5P (M00006)
- Pentose phosphate pathway, non-oxidative phase, fructose-6P => ribose-5P (M00007)
- Entner-Doudoroff pathway, glucose-6P => glyceraldehyde-3P + pyruvate (M00008)
- Glycine cleavage system (M00621)
- Pentose phosphate pathway, archaea, fructose-6P => ribose-5P (M00580)
- Pyruvate oxidation, pyruvate => acetyl-CoA (M00307)
- CAM (Crassulacean acid metabolism), light (M00169)
